HISTIDINE METABOLISM in an organism or community that the file does not name
Subsystem of reduced_model_S41 (LewisLabUCSD/iCHO3K), a genome-scale metabolic model of an organism or community that the file does not name. It holds 7 reactions and 16 genes.

1. non-enzymatic
   3 h2o + 4-imidazolone-5-propanoate ⇌ H+ + ammonium + 4-oxoglutaramate + formate  (cytosol)

2. histidine decarboxylase, EC 4.1.1.22, 4.1.1.28
   H+ + l-histidine → co2 + histamine extracellular  (cytosol)
   Genes: Ddc or Hdc

3. S-Adenosyl-L-methionine:histamine N-tele-methyltransferase, EC 2.1.1.8
   s-adenosyl-l-methionine + histamine extracellular → H+ + s-adenosyl-l-homocysteine + n-methylhistamine  (cytosol)
   Genes: LOC100759779 or LOC100761300

4. N-Methylhistamine:oxygen oxidoreductase (deaminating)
   h2o + o2 + n-methylhistamine → ammonium + hydrogen peroxide + 3-methylimidazole acetaldehyde  (cytosol)
   Genes: LOC100771382 or Aoc3 or Aoc2 or LOC100763954

5. 3-Methylimidazole acetaldehyde:NAD+ oxidoreductase
   h2o + NAD+ + 3-methylimidazole acetaldehyde → 2 H+ + NADH + 3-methylimidazoleacetic acid  (cytosol)
   Genes: LOC100757371 or LOC100755596 or Maob or LOC100756470 or Aldh1a3 or Aldh3b2

6. imidazolonepropionase, EC 3.5.2, 3.5.2.7
   h2o + 4-imidazolone-5-propanoate → H+ + n-formimidoyl-l-glutamate  (cytosol)
   Genes: Amdhd1

7. Glutamate formimidoyltransferase, EC 2.1.2.5, 4.3.1.4
   H+ + 5,6,7,8-tetrahydrofolate + n-formimidoyl-l-glutamate → l-glutamate(1-) + 5-formiminotetrahydrofolate  (cytosol)
   Genes: Ftcd

Genes: Ftcd, Ddc, Hdc, Amdhd1, LOC100757371, LOC100755596, Maob, LOC100756470, Aldh1a3, Aldh3b2, LOC100771382, Aoc3, Aoc2, LOC100763954, LOC100759779, LOC100761300